Probable phospholipid-transporting ATPase IA (gene ATP8A1, UniProt Q9Y2Q0, HMDBP01359, locus 4p13); also called ATPase class I type 8A member 1, Chromaffin granule ATPase II, SubName: ATPase, aminophospholipid transporter (APLT), Class I, type 8A, member 1, isoform CRA_a (part 12 of 22)

Organism: Homo sapiens

Associated metabolites
PC(PGE1/22:5(4Z,7Z,10Z,13Z,16Z)); PC(PGE1/22:5(7Z,10Z,13Z,16Z,19Z)); PC(PGE1/22:6(4Z,7Z,10Z,13Z,16Z,19Z)); PC(PGE1/24:0); PC(PGE1/24:1(15Z)); PC(PGE1/2:0); PC(PGE1/DiMe(11,3)); PC(PGE1/DiMe(11,5)); PC(PGE1/DiMe(13,5)); PC(PGE1/DiMe(9,3)); PC(PGE1/DiMe(9,5)); PC(PGE1/P-16:0); PC(PGE1/P-18:0); PC(PGE1/P-18:1(11Z)); PC(PGE1/P-18:1(9Z)); PC(PGE2/14:0); PC(PGE2/14:1(9Z)); PC(PGE2/15:0); PC(PGE2/16:0); PC(PGE2/16:1(9Z)); PC(PGE2/17:0); PC(PGE2/18:0); PC(PGE2/18:1(11Z)); PC(PGE2/18:1(9Z)); PC(PGE2/18:2(9Z,12Z)); PC(PGE2/18:3(6Z,9Z,12Z)); PC(PGE2/18:3(9Z,12Z,15Z)); PC(PGE2/18:4(6Z,9Z,12Z,15Z)); PC(PGE2/20:0); PC(PGE2/20:1(11Z)); PC(PGE2/20:2(11Z,14Z)); PC(PGE2/20:3(5Z,8Z,11Z)); PC(PGE2/20:3(8Z,11Z,14Z)); PC(PGE2/20:4(5Z,8Z,11Z,14Z)); PC(PGE2/20:4(8Z,11Z,14Z,17Z)); PC(PGE2/20:5(5Z,8Z,11Z,14Z,17Z)); PC(PGE2/22:0); PC(PGE2/22:1(13Z)); PC(PGE2/22:2(13Z,16Z)); PC(PGE2/22:3(10Z,13Z,16Z)); PC(PGE2/22:4(7Z,10Z,13Z,16Z)); PC(PGE2/22:5(4Z,7Z,10Z,13Z,16Z)); PC(PGE2/22:5(7Z,10Z,13Z,16Z,19Z)); PC(PGE2/22:6(4Z,7Z,10Z,13Z,16Z,19Z)); PC(PGE2/24:0); PC(PGE2/24:1(15Z)); PC(PGE2/2:0); PC(PGE2/DiMe(11,3)); PC(PGE2/DiMe(11,5)); PC(PGE2/DiMe(13,5)); PC(PGE2/DiMe(9,3)); PC(PGE2/DiMe(9,5)); PC(PGE2/P-16:0); PC(PGE2/P-18:0); PC(PGE2/P-18:1(11Z)); PC(PGE2/P-18:1(9Z)); PC(PGF1alpha/14:0); PC(PGF1alpha/14:1(9Z)); PC(PGF1alpha/15:0); PC(PGF1alpha/16:0); PC(PGF1alpha/16:1(9Z)); PC(PGF1alpha/17:0); PC(PGF1alpha/18:0); PC(PGF1alpha/18:1(11Z)); PC(PGF1alpha/18:1(9Z)); PC(PGF1alpha/18:2(9Z,12Z)); PC(PGF1alpha/18:3(6Z,9Z,12Z)); PC(PGF1alpha/18:3(9Z,12Z,15Z)); PC(PGF1alpha/18:4(6Z,9Z,12Z,15Z)); PC(PGF1alpha/20:0); PC(PGF1alpha/20:1(11Z)); PC(PGF1alpha/20:2(11Z,14Z)); PC(PGF1alpha/20:3(5Z,8Z,11Z)); PC(PGF1alpha/20:3(8Z,11Z,14Z)); PC(PGF1alpha/20:4(5Z,8Z,11Z,14Z)); PC(PGF1alpha/20:4(8Z,11Z,14Z,17Z)); PC(PGF1alpha/20:5(5Z,8Z,11Z,14Z,17Z)); PC(PGF1alpha/22:0); PC(PGF1alpha/22:1(13Z)); PC(PGF1alpha/22:2(13Z,16Z)); PC(PGF1alpha/22:3(10Z,13Z,16Z)); PC(PGF1alpha/22:4(7Z,10Z,13Z,16Z)); PC(PGF1alpha/22:5(4Z,7Z,10Z,13Z,16Z)); PC(PGF1alpha/22:5(7Z,10Z,13Z,16Z,19Z)); PC(PGF1alpha/22:6(4Z,7Z,10Z,13Z,16Z,19Z)); PC(PGF1alpha/24:0); PC(PGF1alpha/24:1(15Z)); PC(PGF1alpha/2:0); PC(PGF1alpha/DiMe(11,3)); PC(PGF1alpha/DiMe(11,5)); PC(PGF1alpha/DiMe(13,5)); PC(PGF1alpha/DiMe(9,3)); PC(PGF1alpha/DiMe(9,5)); PC(PGF1alpha/P-16:0); PC(PGF1alpha/P-18:0); PC(PGF1alpha/P-18:1(11Z)); PC(PGF1alpha/P-18:1(9Z)); PC(PGF2alpha/14:0); PC(PGF2alpha/14:1(9Z)); PC(PGF2alpha/15:0); PC(PGF2alpha/16:0); PC(PGF2alpha/16:1(9Z)); PC(PGF2alpha/17:0); PC(PGF2alpha/18:0); PC(PGF2alpha/18:1(11Z)); PC(PGF2alpha/18:1(9Z)); PC(PGF2alpha/18:2(9Z,12Z)); PC(PGF2alpha/18:3(6Z,9Z,12Z)); PC(PGF2alpha/18:3(9Z,12Z,15Z)); PC(PGF2alpha/18:4(6Z,9Z,12Z,15Z)); PC(PGF2alpha/20:0); PC(PGF2alpha/20:1(11Z)); PC(PGF2alpha/20:2(11Z,14Z)); PC(PGF2alpha/20:3(5Z,8Z,11Z)); PC(PGF2alpha/20:3(8Z,11Z,14Z)); PC(PGF2alpha/20:4(5Z,8Z,11Z,14Z)); PC(PGF2alpha/20:4(8Z,11Z,14Z,17Z)); PC(PGF2alpha/20:5(5Z,8Z,11Z,14Z,17Z)); PC(PGF2alpha/22:0); PC(PGF2alpha/22:1(13Z)); PC(PGF2alpha/22:2(13Z,16Z)); PC(PGF2alpha/22:3(10Z,13Z,16Z)); PC(PGF2alpha/22:4(7Z,10Z,13Z,16Z)); PC(PGF2alpha/22:5(4Z,7Z,10Z,13Z,16Z)); PC(PGF2alpha/22:5(7Z,10Z,13Z,16Z,19Z)); PC(PGF2alpha/22:6(4Z,7Z,10Z,13Z,16Z,19Z)); PC(PGF2alpha/24:0); PC(PGF2alpha/24:1(15Z)); PC(PGF2alpha/2:0); PC(PGF2alpha/DiMe(11,3)); PC(PGF2alpha/DiMe(11,5)); PC(PGF2alpha/DiMe(13,5)); PC(PGF2alpha/DiMe(9,3)); PC(PGF2alpha/DiMe(9,5)); PC(PGF2alpha/P-16:0); PC(PGF2alpha/P-18:0); PC(PGF2alpha/P-18:1(11Z)); PC(PGF2alpha/P-18:1(9Z)); PC(PGJ2/14:0); PC(PGJ2/14:1(9Z)); PC(PGJ2/15:0); PC(PGJ2/16:0); PC(PGJ2/16:1(9Z)); PC(PGJ2/17:0); PC(PGJ2/18:0); PC(PGJ2/18:1(11Z)); PC(PGJ2/18:1(9Z)); PC(PGJ2/18:2(9Z,12Z)); PC(PGJ2/18:3(6Z,9Z,12Z)); PC(PGJ2/18:3(9Z,12Z,15Z)); PC(PGJ2/18:4(6Z,9Z,12Z,15Z)); PC(PGJ2/20:0); PC(PGJ2/20:1(11Z)); PC(PGJ2/20:2(11Z,14Z)); PC(PGJ2/20:3(5Z,8Z,11Z)); PC(PGJ2/20:3(8Z,11Z,14Z)); PC(PGJ2/20:4(5Z,8Z,11Z,14Z)); PC(PGJ2/20:4(8Z,11Z,14Z,17Z)); PC(PGJ2/20:5(5Z,8Z,11Z,14Z,17Z)); PC(PGJ2/22:0); PC(PGJ2/22:1(13Z)); PC(PGJ2/22:2(13Z,16Z)); PC(PGJ2/22:3(10Z,13Z,16Z)); PC(PGJ2/22:4(7Z,10Z,13Z,16Z)); PC(PGJ2/22:5(4Z,7Z,10Z,13Z,16Z)); PC(PGJ2/22:5(7Z,10Z,13Z,16Z,19Z)); PC(PGJ2/22:6(4Z,7Z,10Z,13Z,16Z,19Z)); PC(PGJ2/24:0); PC(PGJ2/24:1(15Z)); PC(PGJ2/2:0); PC(PGJ2/DiMe(11,3)); PC(PGJ2/DiMe(11,5)); PC(PGJ2/DiMe(13,5)); PC(PGJ2/DiMe(9,3)); PC(PGJ2/DiMe(9,5)); PC(PGJ2/P-16:0); PC(PGJ2/P-18:0); PC(PGJ2/P-18:1(11Z)); PC(PGJ2/P-18:1(9Z)); PC(TXB2/14:0); PC(TXB2/14:1(9Z)); PC(TXB2/15:0); PC(TXB2/16:0); PC(TXB2/16:1(9Z)); PC(TXB2/17:0); PC(TXB2/18:0); PC(TXB2/18:1(11Z)); PC(TXB2/18:1(9Z)); PC(TXB2/18:2(9Z,12Z)); PC(TXB2/18:3(6Z,9Z,12Z)); PC(TXB2/18:3(9Z,12Z,15Z)); PC(TXB2/18:4(6Z,9Z,12Z,15Z)); PC(TXB2/20:0); PC(TXB2/20:1(11Z)); PC(TXB2/20:2(11Z,14Z)); PC(TXB2/20:3(5Z,8Z,11Z)); PC(TXB2/20:3(8Z,11Z,14Z)); PC(TXB2/20:4(5Z,8Z,11Z,14Z)); PC(TXB2/20:4(8Z,11Z,14Z,17Z)); PC(TXB2/20:5(5Z,8Z,11Z,14Z,17Z)); PC(TXB2/22:0); PC(TXB2/22:1(13Z)); PC(TXB2/22:2(13Z,16Z)); PC(TXB2/22:3(10Z,13Z,16Z)); PC(TXB2/22:4(7Z,10Z,13Z,16Z)); PC(TXB2/22:5(4Z,7Z,10Z,13Z,16Z)); PC(TXB2/22:5(7Z,10Z,13Z,16Z,19Z)); PC(TXB2/22:6(4Z,7Z,10Z,13Z,16Z,19Z)); PC(TXB2/24:0); PC(TXB2/24:1(15Z)); PC(TXB2/2:0); PC(TXB2/DiMe(11,3)); PC(TXB2/DiMe(11,5)); PC(TXB2/DiMe(13,5)); PC(TXB2/DiMe(9,3)); PC(TXB2/DiMe(9,5)); PC(TXB2/P-16:0); PC(TXB2/P-18:0); PC(TXB2/P-18:1(11Z)); PC(TXB2/P-18:1(9Z)); PA(10:0/13:0); PA(10:0/17:0); PA(10:0/18:1(12Z)-2OH(9,10)); PA(10:0/18:1(12Z)-O(9S,10R)); PA(10:0/18:1(9Z)-O(12,13)); PA(10:0/18:2(10E,12Z)+=O(9)); PA(10:0/18:2(9Z,11E)+=O(13)); PA(10:0/18:3(10,12,15)-OH(9)); PA(10:0/18:3(9,11,15)-OH(13)); PA(10:0/19:0); PA(10:0/20:3(5Z,11Z,14Z)-O(8,9)); PA(10:0/20:3(5Z,8Z,11Z)-O(14R,15S)); PA(10:0/20:3(5Z,8Z,14Z)-O(11S,12R)); PA(10:0/20:3(6,8,11)-OH(5)); PA(10:0/20:3(8Z,11Z,14Z)-2OH(5,6)); PA(10:0/20:3(8Z,11Z,14Z)-O(5,6)); PA(10:0/20:4(5E,8Z,12Z,14Z)-OH(11R)); PA(10:0/20:4(5Z,7E,11Z,14Z)-OH(9)); PA(10:0/20:4(5Z,8Z,10E,14Z)-OH(12S)); PA(10:0/20:4(5Z,8Z,11Z,13E)+=O(15)); PA(10:0/20:4(5Z,8Z,11Z,13E)-OH(15S)); PA(10:0/20:4(5Z,8Z,11Z,14Z)-OH(16R)); PA(10:0/20:4(5Z,8Z,11Z,14Z)-OH(17)); PA(10:0/20:4(5Z,8Z,11Z,14Z)-OH(18R)); PA(10:0/20:4(5Z,8Z,11Z,14Z)-OH(19S)); PA(10:0/20:4(5Z,8Z,11Z,14Z)-OH(20)); PA(10:0/20:4(6E,8Z,11Z,13E)-2OH(5S,15S)); PA(10:0/20:4(6E,8Z,11Z,14Z)+=O(5)); PA(10:0/20:4(6E,8Z,11Z,14Z)-OH(5S)); PA(10:0/20:4(6Z,8E,10E,14Z)-2OH(5S,12R)); PA(10:0/20:4(7E,9E,11Z,13E)-3OH(5S,6R,15S)); PA(10:0/20:4(8Z,11Z,14Z,17Z)-2OH(5S,6R)); PA(10:0/20:5(5Z,8Z,10E,14Z,17Z)-OH(12)); PA(10:0/20:5(5Z,8Z,11Z,14Z,16E)-OH(18)); PA(10:0/20:5(5Z,8Z,11Z,14Z,16E)-OH(18R)); PA(10:0/20:5(6E,8Z,11Z,14Z,17Z)-OH(5)); PA(10:0/20:5(7Z,9Z,11E,13E,17Z)-3OH(5,6,15)); PA(10:0/21:0); PA(10:0/22:0); PA(10:0/22:5(4Z,7Z,10Z,13Z,19Z)-O(16,17)); PA(10:0/22:6(4Z,7Z,10Z,12E,16Z,19Z)-OH(14)); PA(10:0/22:6(4Z,7Z,10Z,13E,15E,19Z)-OH(17)); PA(10:0/22:6(4Z,7Z,11E,13Z,15E,19Z)-2OH(10S,17)); PA(10:0/22:6(4Z,8Z,10Z,13Z,16Z,19Z)-OH(7)); PA(10:0/22:6(5Z,7Z,10Z,13Z,16Z,19Z)-OH(4)); PA(10:0/22:6(5Z,8E,10Z,13Z,15E,19Z)-2OH(7S, 17S)); PA(10:0/5-iso PGF2VI); PA(10:0/6 keto-PGF1alpha); PA(10:0/8:0); PA(10:0/a-13:0); PA(10:0/a-15:0); PA(10:0/a-17:0); PA(10:0/a-21:0); PA(10:0/a-25:0); PA(10:0/i-12:0); PA(10:0/i-13:0); PA(10:0/i-14:0); PA(10:0/i-15:0); PA(10:0/i-16:0); PA(10:0/i-17:0); PA(10:0/i-18:0); PA(10:0/i-19:0); PA(10:0/i-20:0); PA(10:0/i-21:0); PA(10:0/i-22:0); PA(10:0/i-24:0); PA(10:0/LTE4); PA(10:0/PGD1); PA(10:0/PGD2); PA(10:0/PGE1); PA(10:0/PGE2); PA(10:0/PGF1alpha); PA(10:0/PGF2alpha); PA(10:0/PGJ2); PA(10:0/TXB2); PA(12:0/18:1(12Z)-2OH(9,10)); PA(12:0/18:1(12Z)-O(9S,10R)); PA(12:0/18:1(9Z)-O(12,13)); PA(12:0/18:2(10E,12Z)+=O(9)); PA(12:0/18:2(9Z,11E)+=O(13)); PA(12:0/18:3(10,12,15)-OH(9)); PA(12:0/18:3(9,11,15)-OH(13)); PA(12:0/20:3(5Z,8Z,11Z)-O(14R,15S)); PA(12:0/20:3(5Z,8Z,14Z)-O(11S,12R)); PA(12:0/20:3(6,8,11)-OH(5)); PA(12:0/20:3(8Z,11Z,14Z)-2OH(5,6)); PA(12:0/20:3(8Z,11Z,14Z)-O(5,6)); PA(12:0/20:4(5E,8Z,12Z,14Z)-OH(11R)); PA(12:0/20:4(5Z,7E,11Z,14Z)-OH(9)); PA(12:0/20:4(5Z,8Z,10E,14Z)-OH(12S)); PA(12:0/20:4(5Z,8Z,11Z,13E)+=O(15)); PA(12:0/20:4(5Z,8Z,11Z,13E)-OH(15S)); PA(12:0/20:4(5Z,8Z,11Z,14Z)-OH(16R)); PA(12:0/20:4(5Z,8Z,11Z,14Z)-OH(17)); PA(12:0/20:4(5Z,8Z,11Z,14Z)-OH(18R)); PA(12:0/20:4(5Z,8Z,11Z,14Z)-OH(19S)); PA(12:0/20:4(5Z,8Z,11Z,14Z)-OH(20)); PA(12:0/20:4(6E,8Z,11Z,13E)-2OH(5S,15S)); PA(12:0/20:4(6E,8Z,11Z,14Z)+=O(5)); PA(12:0/20:4(6E,8Z,11Z,14Z)-OH(5S)); PA(12:0/20:4(6Z,8E,10E,14Z)-2OH(5S,12R)); PA(12:0/20:4(7E,9E,11Z,13E)-3OH(5S,6R,15S)); PA(12:0/20:4(8Z,11Z,14Z,17Z)-2OH(5S,6R)); PA(12:0/20:5(5Z,8Z,10E,14Z,17Z)-OH(12)); PA(12:0/20:5(5Z,8Z,11Z,14Z,16E)-OH(18)); PA(12:0/20:5(5Z,8Z,11Z,14Z,16E)-OH(18R)); PA(12:0/20:5(6E,8Z,11Z,14Z,17Z)-OH(5)); PA(12:0/20:5(7Z,9Z,11E,13E,17Z)-3OH(5,6,15)); PA(12:0/22:5(4Z,7Z,10Z,13Z,19Z)-O(16,17)); PA(12:0/22:6(4Z,7Z,10Z,12E,16Z,19Z)-OH(14)); PA(12:0/22:6(4Z,7Z,10Z,13E,15E,19Z)-OH(17)); PA(12:0/22:6(4Z,7Z,11E,13Z,15E,19Z)-2OH(10S,17)); PA(12:0/22:6(4Z,8Z,10Z,13Z,16Z,19Z)-OH(7)); PA(12:0/22:6(5Z,7Z,10Z,13Z,16Z,19Z)-OH(4)); PA(12:0/22:6(5Z,8E,10Z,13Z,15E,19Z)-2OH(7S, 17S)); PA(12:0/5-iso PGF2VI); PA(12:0/6 keto-PGF1alpha); PA(12:0/LTE4); PA(12:0/PGD1); PA(12:0/PGD2); PA(12:0/PGE1); PA(12:0/PGE2); PA(12:0/PGF1alpha); PA(12:0/PGF2alpha); PA(12:0/PGJ2); PA(12:0/TXB2); PA(13:0/18:1(12Z)-2OH(9,10)); PA(13:0/18:1(12Z)-O(9S,10R)); PA(13:0/18:1(9Z)-O(12,13)); PA(13:0/18:2(10E,12Z)+=O(9)); PA(13:0/18:2(9Z,11E)+=O(13)); PA(13:0/18:3(10,12,15)-OH(9)); PA(13:0/18:3(9,11,15)-OH(13)); PA(13:0/20:3(5Z,11Z,14Z)-O(8,9)); PA(13:0/20:3(5Z,8Z,11Z)-O(14R,15S)); PA(13:0/20:3(5Z,8Z,14Z)-O(11S,12R)); PA(13:0/20:3(6,8,11)-OH(5)); PA(13:0/20:3(8Z,11Z,14Z)-2OH(5,6)); PA(13:0/20:3(8Z,11Z,14Z)-O(5,6)); PA(13:0/20:4(5E,8Z,12Z,14Z)-OH(11R)); PA(13:0/20:4(5Z,7E,11Z,14Z)-OH(9)); PA(13:0/20:4(5Z,8Z,10E,14Z)-OH(12S)); PA(13:0/20:4(5Z,8Z,11Z,13E)+=O(15)); PA(13:0/20:4(5Z,8Z,11Z,13E)-OH(15S)); PA(13:0/20:4(5Z,8Z,11Z,14Z)-OH(16R)); PA(13:0/20:4(5Z,8Z,11Z,14Z)-OH(17)); PA(13:0/20:4(5Z,8Z,11Z,14Z)-OH(18R)); PA(13:0/20:4(5Z,8Z,11Z,14Z)-OH(19S)); PA(13:0/20:4(5Z,8Z,11Z,14Z)-OH(20)); PA(13:0/20:4(6E,8Z,11Z,13E)-2OH(5S,15S)); PA(13:0/20:4(6E,8Z,11Z,14Z)+=O(5)); PA(13:0/20:4(6E,8Z,11Z,14Z)-OH(5S)); PA(13:0/20:4(6Z,8E,10E,14Z)-2OH(5S,12R)); PA(13:0/20:4(7E,9E,11Z,13E)-3OH(5S,6R,15S)); PA(13:0/20:4(8Z,11Z,14Z,17Z)-2OH(5S,6R)); PA(13:0/20:5(5Z,8Z,10E,14Z,17Z)-OH(12)); PA(13:0/20:5(5Z,8Z,11Z,14Z,16E)-OH(18)); PA(13:0/20:5(5Z,8Z,11Z,14Z,16E)-OH(18R)); PA(13:0/20:5(6E,8Z,11Z,14Z,17Z)-OH(5)); PA(13:0/20:5(7Z,9Z,11E,13E,17Z)-3OH(5,6,15)); PA(13:0/22:5(4Z,7Z,10Z,13Z,19Z)-O(16,17)); PA(13:0/22:6(4Z,7Z,10Z,12E,16Z,19Z)-OH(14)); PA(13:0/22:6(4Z,7Z,10Z,13E,15E,19Z)-OH(17)); PA(13:0/22:6(4Z,7Z,11E,13Z,15E,19Z)-2OH(10S,17)); PA(13:0/22:6(4Z,8Z,10Z,13Z,16Z,19Z)-OH(7)); PA(13:0/22:6(5Z,7Z,10Z,13Z,16Z,19Z)-OH(4)); PA(13:0/22:6(5Z,8E,10Z,13Z,15E,19Z)-2OH(7S, 17S)); PA(13:0/5-iso PGF2VI); PA(13:0/6 keto-PGF1alpha); PA(13:0/LTE4); PA(13:0/PGD1); PA(13:0/PGD2); PA(13:0/PGE1); PA(13:0/PGE2); PA(13:0/PGF1alpha); PA(13:0/PGF2alpha); PA(13:0/PGJ2); PA(13:0/TXB2); PA(14:0/18:1(12Z)-2OH(9,10)); PA(14:0/18:1(12Z)-O(9S,10R)); PA(14:0/18:1(9Z)-O(12,13)); PA(14:0/18:2(10E,12Z)+=O(9)); PA(14:0/18:2(9Z,11E)+=O(13)); PA(14:0/18:2(9Z,12Z)); PA(14:0/18:3(10,12,15)-OH(9)); PA(14:0/18:3(6Z,9Z,12Z)); PA(14:0/18:3(9,11,15)-OH(13)); PA(14:0/18:3(9Z,12Z,15Z)); PA(14:0/18:4(6Z,9Z,12Z,15Z)); PA(14:0/20:0); PA(14:0/20:2(11Z,14Z)); PA(14:0/20:3(5Z,11Z,14Z)-O(8,9)); PA(14:0/20:3(5Z,8Z,11Z)); PA(14:0/20:3(5Z,8Z,11Z)-O(14R,15S)); PA(14:0/20:3(5Z,8Z,14Z)-O(11S,12R)); PA(14:0/20:3(6,8,11)-OH(5)); PA(14:0/20:3(8Z,11Z,14Z)); PA(14:0/20:3(8Z,11Z,14Z)-2OH(5,6)); PA(14:0/20:3(8Z,11Z,14Z)-O(5,6)); PA(14:0/20:4(5E,8Z,12Z,14Z)-OH(11R)); PA(14:0/20:4(5Z,7E,11Z,14Z)-OH(9)); PA(14:0/20:4(5Z,8Z,10E,14Z)-OH(12S)); PA(14:0/20:4(5Z,8Z,11Z,13E)+=O(15)); PA(14:0/20:4(5Z,8Z,11Z,13E)-OH(15S)); PA(14:0/20:4(5Z,8Z,11Z,14Z)); PA(14:0/20:4(5Z,8Z,11Z,14Z)-OH(16R)); PA(14:0/20:4(5Z,8Z,11Z,14Z)-OH(17)); PA(14:0/20:4(5Z,8Z,11Z,14Z)-OH(18R)); PA(14:0/20:4(5Z,8Z,11Z,14Z)-OH(19S)); PA(14:0/20:4(5Z,8Z,11Z,14Z)-OH(20)); PA(14:0/20:4(6E,8Z,11Z,13E)-2OH(5S,15S)); PA(14:0/20:4(6E,8Z,11Z,14Z)+=O(5)); PA(14:0/20:4(6E,8Z,11Z,14Z)-OH(5S)); PA(14:0/20:4(6Z,8E,10E,14Z)-2OH(5S,12R)); PA(14:0/20:4(7E,9E,11Z,13E)-3OH(5S,6R,15S)); PA(14:0/20:4(8Z,11Z,14Z,17Z)); PA(14:0/20:4(8Z,11Z,14Z,17Z)-2OH(5S,6R)); PA(14:0/20:5(5Z,8Z,10E,14Z,17Z)-OH(12)); PA(14:0/20:5(5Z,8Z,11Z,14Z,16E)-OH(18)); PA(14:0/20:5(5Z,8Z,11Z,14Z,16E)-OH(18R)); PA(14:0/20:5(5Z,8Z,11Z,14Z,17Z)); PA(14:0/20:5(6E,8Z,11Z,14Z,17Z)-OH(5)); PA(14:0/20:5(7Z,9Z,11E,13E,17Z)-3OH(5,6,15)); PA(14:0/22:0); PA(14:0/22:1(13Z)); PA(14:0/22:2(13Z,16Z)); PA(14:0/22:4(7Z,10Z,13Z,16Z)); PA(14:0/22:5(4Z,7Z,10Z,13Z,16Z)); PA(14:0/22:5(4Z,7Z,10Z,13Z,19Z)-O(16,17)); PA(14:0/22:5(7Z,10Z,13Z,16Z,19Z)); PA(14:0/22:6(4Z,7Z,10Z,12E,16Z,19Z)-OH(14)); PA(14:0/22:6(4Z,7Z,10Z,13E,15E,19Z)-OH(17)); PA(14:0/22:6(4Z,7Z,10Z,13Z,16Z,19Z)); PA(14:0/22:6(4Z,7Z,11E,13Z,15E,19Z)-2OH(10S,17)); PA(14:0/22:6(4Z,8Z,10Z,13Z,16Z,19Z)-OH(7)); PA(14:0/22:6(5Z,7Z,10Z,13Z,16Z,19Z)-OH(4)); PA(14:0/22:6(5Z,8E,10Z,13Z,15E,19Z)-2OH(7S, 17S)); PA(14:0/24:0); PA(14:0/24:1(15Z)); PA(14:0/5-iso PGF2VI); PA(14:0/6 keto-PGF1alpha); PA(14:0/LTE4); PA(14:0/PGD1); PA(14:0/PGD2); PA(14:0/PGE1); PA(14:0/PGE2); PA(14:0/PGF1alpha); PA(14:0/PGF2alpha); PA(14:0/PGJ2); PA(14:0/TXB2); PA(14:1(9Z)/14:0); PA(14:1(9Z)/18:1(12Z)-2OH(9,10)); PA(14:1(9Z)/18:1(12Z)-O(9S,10R)); PA(14:1(9Z)/18:1(9Z)-O(12,13)); PA(14:1(9Z)/18:2(10E,12Z)+=O(9)); PA(14:1(9Z)/18:2(9Z,11E)+=O(13)); PA(14:1(9Z)/18:2(9Z,12Z)); PA(14:1(9Z)/18:3(10,12,15)-OH(9)); PA(14:1(9Z)/18:3(6Z,9Z,12Z)); PA(14:1(9Z)/18:3(9,11,15)-OH(13)); PA(14:1(9Z)/18:3(9Z,12Z,15Z)); PA(14:1(9Z)/18:4(6Z,9Z,12Z,15Z)); PA(14:1(9Z)/20:2(11Z,14Z)); PA(14:1(9Z)/20:3(5Z,11Z,14Z)-O(8,9)); PA(14:1(9Z)/20:3(5Z,8Z,11Z)); PA(14:1(9Z)/20:3(5Z,8Z,11Z)-O(14R,15S)); PA(14:1(9Z)/20:3(5Z,8Z,14Z)-O(11S,12R)); PA(14:1(9Z)/20:3(6,8,11)-OH(5)); PA(14:1(9Z)/20:3(8Z,11Z,14Z)); PA(14:1(9Z)/20:3(8Z,11Z,14Z)-2OH(5,6)); PA(14:1(9Z)/20:3(8Z,11Z,14Z)-O(5,6)); PA(14:1(9Z)/20:4(5E,8Z,12Z,14Z)-OH(11R)); PA(14:1(9Z)/20:4(5Z,7E,11Z,14Z)-OH(9)); PA(14:1(9Z)/20:4(5Z,8Z,10E,14Z)-OH(12S)); PA(14:1(9Z)/20:4(5Z,8Z,11Z,13E)+=O(15)); PA(14:1(9Z)/20:4(5Z,8Z,11Z,13E)-OH(15S)); PA(14:1(9Z)/20:4(5Z,8Z,11Z,14Z)); PA(14:1(9Z)/20:4(5Z,8Z,11Z,14Z)-OH(16R)); PA(14:1(9Z)/20:4(5Z,8Z,11Z,14Z)-OH(17)); PA(14:1(9Z)/20:4(5Z,8Z,11Z,14Z)-OH(18R)); PA(14:1(9Z)/20:4(5Z,8Z,11Z,14Z)-OH(19S)); PA(14:1(9Z)/20:4(5Z,8Z,11Z,14Z)-OH(20)); PA(14:1(9Z)/20:4(6E,8Z,11Z,13E)-2OH(5S,15S)); PA(14:1(9Z)/20:4(6E,8Z,11Z,14Z)+=O(5)); PA(14:1(9Z)/20:4(6E,8Z,11Z,14Z)-OH(5S)); PA(14:1(9Z)/20:4(6Z,8E,10E,14Z)-2OH(5S,12R)); PA(14:1(9Z)/20:4(7E,9E,11Z,13E)-3OH(5S,6R,15S)); PA(14:1(9Z)/20:4(8Z,11Z,14Z,17Z)); PA(14:1(9Z)/20:4(8Z,11Z,14Z,17Z)-2OH(5S,6R)); PA(14:1(9Z)/20:5(5Z,8Z,10E,14Z,17Z)-OH(12)); PA(14:1(9Z)/20:5(5Z,8Z,11Z,14Z,16E)-OH(18)); PA(14:1(9Z)/20:5(5Z,8Z,11Z,14Z,16E)-OH(18R)); PA(14:1(9Z)/20:5(5Z,8Z,11Z,14Z,17Z)); PA(14:1(9Z)/20:5(6E,8Z,11Z,14Z,17Z)-OH(5)); PA(14:1(9Z)/20:5(7Z,9Z,11E,13E,17Z)-3OH(5,6,15)); PA(14:1(9Z)/22:1(13Z)); PA(14:1(9Z)/22:2(13Z,16Z)); PA(14:1(9Z)/22:4(7Z,10Z,13Z,16Z)); PA(14:1(9Z)/22:5(4Z,7Z,10Z,13Z,16Z)); PA(14:1(9Z)/22:5(4Z,7Z,10Z,13Z,19Z)-O(16,17)); PA(14:1(9Z)/22:5(7Z,10Z,13Z,16Z,19Z)); PA(14:1(9Z)/22:6(4Z,7Z,10Z,12E,16Z,19Z)-OH(14)); PA(14:1(9Z)/22:6(4Z,7Z,10Z,13E,15E,19Z)-OH(17)); PA(14:1(9Z)/22:6(4Z,7Z,10Z,13Z,16Z,19Z)); PA(14:1(9Z)/22:6(4Z,7Z,11E,13Z,15E,19Z)-2OH(10S,17)); PA(14:1(9Z)/22:6(4Z,8Z,10Z,13Z,16Z,19Z)-OH(7)); PA(14:1(9Z)/22:6(5Z,7Z,10Z,13Z,16Z,19Z)-OH(4)); PA(14:1(9Z)/22:6(5Z,8E,10Z,13Z,15E,19Z)-2OH(7S, 17S)); PA(14:1(9Z)/24:0); PA(14:1(9Z)/24:1(15Z)); PA(14:1(9Z)/5-iso PGF2VI); PA(14:1(9Z)/6 keto-PGF1alpha); PA(14:1(9Z)/LTE4); PA(14:1(9Z)/PGD1); PA(14:1(9Z)/PGD2); PA(14:1(9Z)/PGE1); PA(14:1(9Z)/PGE2); PA(14:1(9Z)/PGF1alpha); PA(14:1(9Z)/PGF2alpha); PA(14:1(9Z)/PGJ2); PA(14:1(9Z)/TXB2); PA(15:0/14:0); PA(15:0/14:1(9Z)); PA(15:0/18:0); PA(15:0/18:1(12Z)-2OH(9,10)); PA(15:0/18:1(12Z)-O(9S,10R)); PA(15:0/18:1(9Z)-O(12,13)); PA(15:0/18:2(10E,12Z)+=O(9)); PA(15:0/18:2(9Z,11E)+=O(13)); PA(15:0/18:2(9Z,12Z)); PA(15:0/18:3(10,12,15)-OH(9)); PA(15:0/18:3(6Z,9Z,12Z)); PA(15:0/18:3(9,11,15)-OH(13)); PA(15:0/18:3(9Z,12Z,15Z)); PA(15:0/18:4(6Z,9Z,12Z,15Z)); PA(15:0/20:0); PA(15:0/20:2(11Z,14Z)); PA(15:0/20:3(5Z,11Z,14Z)-O(8,9)); PA(15:0/20:3(5Z,8Z,11Z)); PA(15:0/20:3(5Z,8Z,11Z)-O(14R,15S)); PA(15:0/20:3(5Z,8Z,14Z)-O(11S,12R)); PA(15:0/20:3(6,8,11)-OH(5)); PA(15:0/20:3(8Z,11Z,14Z)); PA(15:0/20:3(8Z,11Z,14Z)-2OH(5,6)); PA(15:0/20:3(8Z,11Z,14Z)-O(5,6)); PA(15:0/20:4(5E,8Z,12Z,14Z)-OH(11R)); PA(15:0/20:4(5Z,7E,11Z,14Z)-OH(9)); PA(15:0/20:4(5Z,8Z,10E,14Z)-OH(12S)); PA(15:0/20:4(5Z,8Z,11Z,13E)+=O(15)); PA(15:0/20:4(5Z,8Z,11Z,13E)-OH(15S)); PA(15:0/20:4(5Z,8Z,11Z,14Z)); PA(15:0/20:4(5Z,8Z,11Z,14Z)-OH(16R)); PA(15:0/20:4(5Z,8Z,11Z,14Z)-OH(17)); PA(15:0/20:4(5Z,8Z,11Z,14Z)-OH(18R)); PA(15:0/20:4(5Z,8Z,11Z,14Z)-OH(19S)); PA(15:0/20:4(5Z,8Z,11Z,14Z)-OH(20)); PA(15:0/20:4(6E,8Z,11Z,13E)-2OH(5S,15S)); PA(15:0/20:4(6E,8Z,11Z,14Z)+=O(5)); PA(15:0/20:4(6E,8Z,11Z,14Z)-OH(5S)); PA(15:0/20:4(6Z,8E,10E,14Z)-2OH(5S,12R)); PA(15:0/20:4(7E,9E,11Z,13E)-3OH(5S,6R,15S)); PA(15:0/20:4(8Z,11Z,14Z,17Z)); PA(15:0/20:4(8Z,11Z,14Z,17Z)-2OH(5S,6R)); PA(15:0/20:5(5Z,8Z,10E,14Z,17Z)-OH(12)); PA(15:0/20:5(5Z,8Z,11Z,14Z,16E)-OH(18)); PA(15:0/20:5(5Z,8Z,11Z,14Z,16E)-OH(18R)); PA(15:0/20:5(5Z,8Z,11Z,14Z,17Z)); PA(15:0/20:5(6E,8Z,11Z,14Z,17Z)-OH(5)); PA(15:0/20:5(7Z,9Z,11E,13E,17Z)-3OH(5,6,15)); PA(15:0/22:0); PA(15:0/22:1(13Z)); PA(15:0/22:2(13Z,16Z)); PA(15:0/22:4(7Z,10Z,13Z,16Z)); PA(15:0/22:5(4Z,7Z,10Z,13Z,16Z)); PA(15:0/22:5(4Z,7Z,10Z,13Z,19Z)-O(16,17)); PA(15:0/22:5(7Z,10Z,13Z,16Z,19Z)); PA(15:0/22:6(4Z,7Z,10Z,12E,16Z,19Z)-OH(14)); PA(15:0/22:6(4Z,7Z,10Z,13E,15E,19Z)-OH(17)); PA(15:0/22:6(4Z,7Z,10Z,13Z,16Z,19Z)); PA(15:0/22:6(4Z,7Z,11E,13Z,15E,19Z)-2OH(10S,17)); PA(15:0/22:6(4Z,8Z,10Z,13Z,16Z,19Z)-OH(7)); PA(15:0/22:6(5Z,7Z,10Z,13Z,16Z,19Z)-OH(4)); PA(15:0/22:6(5Z,8E,10Z,13Z,15E,19Z)-2OH(7S, 17S)); PA(15:0/24:0); PA(15:0/24:1(15Z)); PA(15:0/5-iso PGF2VI); PA(15:0/6 keto-PGF1alpha); PA(15:0/LTE4); PA(15:0/PGD1); PA(15:0/PGD2); PA(15:0/PGE1); PA(15:0/PGE2); PA(15:0/PGF1alpha); PA(15:0/PGF2alpha); PA(15:0/PGJ2); PA(15:0/TXB2); PA(16:0/14:0); PA(16:0/14:1(9Z)); PA(16:0/15:0); PA(16:0/18:1(12Z)-2OH(9,10)); PA(16:0/18:1(12Z)-O(9S,10R)); PA(16:0/18:1(9Z)-O(12,13)); PA(16:0/18:2(10E,12Z)+=O(9)); PA(16:0/18:2(9Z,11E)+=O(13)); PA(16:0/18:3(10,12,15)-OH(9)); PA(16:0/18:3(6Z,9Z,12Z)); PA(16:0/18:3(9,11,15)-OH(13)); PA(16:0/18:3(9Z,12Z,15Z)); PA(16:0/18:4(6Z,9Z,12Z,15Z)); PA(16:0/20:0); PA(16:0/20:2(11Z,14Z)); PA(16:0/20:3(5Z,11Z,14Z)-O(8,9)); PA(16:0/20:3(5Z,8Z,11Z)); PA(16:0/20:3(5Z,8Z,11Z)-O(14R,15S)); PA(16:0/20:3(5Z,8Z,14Z)-O(11S,12R)); PA(16:0/20:3(6,8,11)-OH(5)); PA(16:0/20:3(8Z,11Z,14Z)); PA(16:0/20:3(8Z,11Z,14Z)-2OH(5,6)); PA(16:0/20:3(8Z,11Z,14Z)-O(5,6)); PA(16:0/20:4(5E,8Z,12Z,14Z)-OH(11R)); PA(16:0/20:4(5Z,7E,11Z,14Z)-OH(9)); PA(16:0/20:4(5Z,8Z,10E,14Z)-OH(12S)); PA(16:0/20:4(5Z,8Z,11Z,13E)+=O(15)); PA(16:0/20:4(5Z,8Z,11Z,13E)-OH(15S)); PA(16:0/20:4(5Z,8Z,11Z,14Z)); PA(16:0/20:4(5Z,8Z,11Z,14Z)-OH(16R)); PA(16:0/20:4(5Z,8Z,11Z,14Z)-OH(17)); PA(16:0/20:4(5Z,8Z,11Z,14Z)-OH(18R)); PA(16:0/20:4(5Z,8Z,11Z,14Z)-OH(19S)); PA(16:0/20:4(5Z,8Z,11Z,14Z)-OH(20)); PA(16:0/20:4(6E,8Z,11Z,13E)-2OH(5S,15S)); PA(16:0/20:4(6E,8Z,11Z,14Z)+=O(5)); PA(16:0/20:4(6E,8Z,11Z,14Z)-OH(5S)); PA(16:0/20:4(6Z,8E,10E,14Z)-2OH(5S,12R)); PA(16:0/20:4(7E,9E,11Z,13E)-3OH(5S,6R,15S)); PA(16:0/20:4(8Z,11Z,14Z,17Z)); PA(16:0/20:4(8Z,11Z,14Z,17Z)-2OH(5S,6R)); PA(16:0/20:5(5Z,8Z,10E,14Z,17Z)-OH(12)); PA(16:0/20:5(5Z,8Z,11Z,14Z,16E)-OH(18)); PA(16:0/20:5(5Z,8Z,11Z,14Z,16E)-OH(18R)); PA(16:0/20:5(5Z,8Z,11Z,14Z,17Z)); PA(16:0/20:5(6E,8Z,11Z,14Z,17Z)-OH(5)); PA(16:0/20:5(7Z,9Z,11E,13E,17Z)-3OH(5,6,15)); PA(16:0/22:0); PA(16:0/22:1(13Z)); PA(16:0/22:2(13Z,16Z)); PA(16:0/22:4(7Z,10Z,13Z,16Z)); PA(16:0/22:5(4Z,7Z,10Z,13Z,16Z)); PA(16:0/22:5(4Z,7Z,10Z,13Z,19Z)-O(16,17)); PA(16:0/22:5(7Z,10Z,13Z,16Z,19Z)); PA(16:0/22:6(4Z,7Z,10Z,12E,16Z,19Z)-OH(14)); PA(16:0/22:6(4Z,7Z,10Z,13E,15E,19Z)-OH(17)); PA(16:0/22:6(4Z,7Z,10Z,13Z,16Z,19Z)); PA(16:0/22:6(4Z,7Z,11E,13Z,15E,19Z)-2OH(10S,17)); PA(16:0/22:6(4Z,8Z,10Z,13Z,16Z,19Z)-OH(7)); PA(16:0/22:6(5Z,7Z,10Z,13Z,16Z,19Z)-OH(4)); PA(16:0/22:6(5Z,8E,10Z,13Z,15E,19Z)-2OH(7S, 17S)); PA(16:0/24:0); PA(16:0/24:1(15Z)); PA(16:0/5-iso PGF2VI); PA(16:0/6 keto-PGF1alpha); PA(16:0/LTE4); PA(16:0/PGD1); PA(16:0/PGD2); PA(16:0/PGE1); PA(16:0/PGE2); PA(16:0/PGF1alpha); PA(16:0/PGF2alpha); PA(16:0/PGJ2); PA(16:0/TXB2); PA(16:1(9Z)/14:0); PA(16:1(9Z)/14:1(9Z)); PA(16:1(9Z)/15:0); PA(16:1(9Z)/16:0); PA(16:1(9Z)/18:1(12Z)-2OH(9,10)); PA(16:1(9Z)/18:1(12Z)-O(9S,10R)); PA(16:1(9Z)/18:1(9Z)-O(12,13)); PA(16:1(9Z)/18:2(10E,12Z)+=O(9)); PA(16:1(9Z)/18:2(9Z,11E)+=O(13)); PA(16:1(9Z)/18:2(9Z,12Z)); PA(16:1(9Z)/18:3(10,12,15)-OH(9)); PA(16:1(9Z)/18:3(6Z,9Z,12Z)); PA(16:1(9Z)/18:3(9,11,15)-OH(13)); PA(16:1(9Z)/18:3(9Z,12Z,15Z)); PA(16:1(9Z)/18:4(6Z,9Z,12Z,15Z)); PA(16:1(9Z)/20:2(11Z,14Z)); PA(16:1(9Z)/20:3(5Z,11Z,14Z)-O(8,9)); PA(16:1(9Z)/20:3(5Z,8Z,11Z)); PA(16:1(9Z)/20:3(5Z,8Z,11Z)-O(14R,15S)); PA(16:1(9Z)/20:3(5Z,8Z,14Z)-O(11S,12R)); PA(16:1(9Z)/20:3(6,8,11)-OH(5)); PA(16:1(9Z)/20:3(8Z,11Z,14Z)); PA(16:1(9Z)/20:3(8Z,11Z,14Z)-2OH(5,6)); PA(16:1(9Z)/20:3(8Z,11Z,14Z)-O(5,6)); PA(16:1(9Z)/20:4(5E,8Z,12Z,14Z)-OH(11R)); PA(16:1(9Z)/20:4(5Z,7E,11Z,14Z)-OH(9)); PA(16:1(9Z)/20:4(5Z,8Z,10E,14Z)-OH(12S)); PA(16:1(9Z)/20:4(5Z,8Z,11Z,13E)+=O(15)); PA(16:1(9Z)/20:4(5Z,8Z,11Z,13E)-OH(15S)); PA(16:1(9Z)/20:4(5Z,8Z,11Z,14Z)); PA(16:1(9Z)/20:4(5Z,8Z,11Z,14Z)-OH(16R)); PA(16:1(9Z)/20:4(5Z,8Z,11Z,14Z)-OH(17)); PA(16:1(9Z)/20:4(5Z,8Z,11Z,14Z)-OH(18R)); PA(16:1(9Z)/20:4(5Z,8Z,11Z,14Z)-OH(19S)); PA(16:1(9Z)/20:4(5Z,8Z,11Z,14Z)-OH(20)); PA(16:1(9Z)/20:4(6E,8Z,11Z,13E)-2OH(5S,15S)); PA(16:1(9Z)/20:4(6E,8Z,11Z,14Z)+=O(5)); PA(16:1(9Z)/20:4(6E,8Z,11Z,14Z)-OH(5S)); PA(16:1(9Z)/20:4(6Z,8E,10E,14Z)-2OH(5S,12R)); PA(16:1(9Z)/20:4(7E,9E,11Z,13E)-3OH(5S,6R,15S)); PA(16:1(9Z)/20:4(8Z,11Z,14Z,17Z)); PA(16:1(9Z)/20:4(8Z,11Z,14Z,17Z)-2OH(5S,6R)); PA(16:1(9Z)/20:5(5Z,8Z,10E,14Z,17Z)-OH(12)); PA(16:1(9Z)/20:5(5Z,8Z,11Z,14Z,16E)-OH(18)); PA(16:1(9Z)/20:5(5Z,8Z,11Z,14Z,16E)-OH(18R)); PA(16:1(9Z)/20:5(5Z,8Z,11Z,14Z,17Z)); PA(16:1(9Z)/20:5(6E,8Z,11Z,14Z,17Z)-OH(5)); PA(16:1(9Z)/20:5(7Z,9Z,11E,13E,17Z)-3OH(5,6,15)); PA(16:1(9Z)/22:0); PA(16:1(9Z)/22:1(13Z)); PA(16:1(9Z)/22:2(13Z,16Z)); PA(16:1(9Z)/22:4(7Z,10Z,13Z,16Z)); PA(16:1(9Z)/22:5(4Z,7Z,10Z,13Z,16Z)); PA(16:1(9Z)/22:5(4Z,7Z,10Z,13Z,19Z)-O(16,17)); PA(16:1(9Z)/22:5(7Z,10Z,13Z,16Z,19Z)); PA(16:1(9Z)/22:6(4Z,7Z,10Z,12E,16Z,19Z)-OH(14)); PA(16:1(9Z)/22:6(4Z,7Z,10Z,13E,15E,19Z)-OH(17)); PA(16:1(9Z)/22:6(4Z,7Z,10Z,13Z,16Z,19Z)); PA(16:1(9Z)/22:6(4Z,7Z,11E,13Z,15E,19Z)-2OH(10S,17)); PA(16:1(9Z)/22:6(4Z,8Z,10Z,13Z,16Z,19Z)-OH(7)); PA(16:1(9Z)/22:6(5Z,7Z,10Z,13Z,16Z,19Z)-OH(4)); PA(16:1(9Z)/22:6(5Z,8E,10Z,13Z,15E,19Z)-2OH(7S, 17S)); PA(16:1(9Z)/24:0); PA(16:1(9Z)/24:1(15Z)); PA(16:1(9Z)/5-iso PGF2VI); PA(16:1(9Z)/6 keto-PGF1alpha); PA(16:1(9Z)/LTE4); PA(16:1(9Z)/PGD1); PA(16:1(9Z)/PGD2); PA(16:1(9Z)/PGE1)